Tryptophan metabolism in Mycoplasma mobile (strain ATCC 43663 / 163K / NCTC 11711)
Subsystem of Path2Models BMID000000141861, a genome-scale metabolic model of Mycoplasma mobile (strain ATCC 43663 / 163K / NCTC 11711). It holds 1 reaction and 1 gene.
The model assigns no subsystems; reactions are grouped by the KEGG pathway of their KEGG reaction, so a group may be only a fragment of its pathway. Arrows are two-way because the pipeline did not curate directions.

1. Indole-3-acetamide amidohydrolase, EC 3.5.1.4
   H2O + indole-3-acetamide ⇌ NH4(+) + indole-3-acetate  (intracellular)
   Genes: MetaCyc_GH6Y_392_MONOMER
   KEGG R03096